Arabinogalactan biosynthesis - Mycobacterium - Mycobacterium canettii CIPT 140010059
KEGG pathway mce00572
Organism: Mycobacterium canettii CIPT 140010059 (Prokaryotes > Bacteria > Actinomycetota > Mycobacterium)
Genes are placed on KEGG's reference pathway by orthology. The organism may not use every step.
Only part of this genome's gene assignments is listed here.
Class: Metabolism > Glycan biosynthesis and metabolism

Galactofuranan biosynthesis, decaprenyl phosphate + UDP-GlcNAc (+ dTDP-Rha/UDP-Galf) => GL-5 (module M00888, complete in this genome):
Step 1: Decaprenol phosphate + UDP-N-acetyl-D-glucosamine => GlcNAc-pyrophosphoryldecaprenol. UDP-N-acetyl-D-glucosamine + Decaprenol phosphate <=> UMP + GlcNAc-pyrophosphoryldecaprenol (R12075, EC 2.7.8.35). Catalysed by UDP-GlcNAc:undecaprenyl-phosphate/decaprenyl-phosphate GlcNAc-1-phosphate transferase: rfe (MCAN_13191).
Step 2: GlcNAc-pyrophosphoryldecaprenol + dTDP-L-rhamnose => Rhamnosyl-N-acetyl-glucosaminyl-decaprenyl diphosphate. dTDP-L-rhamnose + GlcNAc-pyrophosphoryldecaprenol <=> dTDP + Rhamnosyl-N-acetyl-glucosaminyl-decaprenyl diphosphate (R12077, EC 2.4.1.289). Catalysed by N-acetylglucosaminyl-diphospho-decaprenol L-rhamnosyltransferase: wbbL1 (MCAN_32841).
Step 3: Rhamnosyl-N-acetyl-glucosaminyl-decaprenyl diphosphate + UDP-alpha-D-galactofuranose => Glycolipid 3. UDP-alpha-D-galactofuranose + Rhamnosyl-N-acetyl-glucosaminyl-decaprenyl diphosphate <=> UDP + Glycolipid 3 (R12078, EC 2.4.1.287). Catalysed by rhamnopyranosyl-N-acetylglucosaminyl-diphospho-decaprenol beta-1,3/1,4-galactofuranosyltransferase: MCAN_38021.
Step 4: Glycolipid 3 => Glycolipid 4. UDP-alpha-D-galactofuranose + Glycolipid 3 <=> UDP + Glycolipid 4 (R12079, EC 2.4.1.287). Catalysed by rhamnopyranosyl-N-acetylglucosaminyl-diphospho-decaprenol beta-1,3/1,4-galactofuranosyltransferase: MCAN_38021.
Step 5: Glycolipid 4 => Glycolipid 5. UDP-alpha-D-galactofuranose + Glycolipid 4 <=> UDP + Glycolipid 5 (R12080, EC 2.4.1.288). Catalysed by galactofuranosylgalactofuranosylrhamnosyl-N-acetylglucosaminyl-diphospho-decaprenol beta-1,5/1,6-galactofuranosyltransferase: glfT (MCAN_38271).

Further reactions:
  AGP + Trehalose monomycolate => mAGP. Trehalose monomycolate + AGP <=> alpha,alpha-Trehalose + mAGP (R13278, EC 2.3.1.-). Catalysed by diacylglycerol O-acyltransferase / trehalose O-mycolyltransferase / mycolyltransferase Ag85: fbpC (MCAN_01321), fbpB (MCAN_19011), fbpA (MCAN_38231).

Other genes on the map:
  embA (MCAN_38141): arabinosyltransferase A [K11385; EC 2.4.2.-]
  embB (MCAN_38151): arabinosyltransferase B [K11386; EC 2.4.2.-]
  MCAN_38121: putative conserved transmembrane protein [K13686; EC 2.4.2.46]
  MCAN_26991: putative conserved integral membrane protein [K16647; EC 2.4.2.47]
  MCAN_32861: conserved hypothetical protein (CPSA-related protein) [K27775]

Modules complete in this genome:
  Galactofuranan biosynthesis, decaprenyl phosphate + UDP-GlcNAc (+ dTDP-Rha/UDP-Galf) => GL-5 (M00888)
